Phosphatidylcholine Biosynthesis PC(22:0/22:4(7Z,10Z,13Z,16Z)) (SMP0014818, PW015689)

Organism: Homo sapiens
Category: Metabolite Pathway / Metabolic

Description
Phosphatidylcholines (PC) are a class of phospholipids that incorporate a phosphocholine headgroup into a diacylglycerol backbone. They are the most abundant phospholipid in eukaryotic cell membranes and has both structural and signalling roles. In eukaryotes, there exist two phosphatidylcholine biosynthesis pathways: the Kennedy pathway and the methylation pathway. The Kennedy pathway begins with the direct phosphorylation of free choline into phosphocholine followed by conversion into CDP-choline and subsequently phosphatidylcholine. It is the major synthesis route in animals. The methylation pathway involves the 3 successive methylations of phosphatidylethanolamine to form phosphatidylcholine. The first reaction of the Kennedy pathway involves the cytosol-localized enzyme choline/ethanolamine kinase catalyzing the conversion of choline into phosphocholine. Second, choline-phosphate cytidylyltransferase, localized to the endoplasmic reticulum membrane, catalyzes the conversion of phosphocholine to CDP-choline. Last, choline/ethanolaminephosphotransferase catalyzes phosphatidylcholine biosynthesis from CDP-choline. It requires either magnesium or manganese ions as cofactors. A parallel Kennedy pathway forms phosphatidylethanolamine from ethanolamine - the only difference being a different enzyme, ethanolamine-phosphate cytidylyltransferase, catalyzing the second step. Phosphatidylethanolamine is also synthesized from phosphatidylserine in the mitochondrial membrane by phosphatidylserine decarboxylase. Phosphatidylethanolamine funnels into the methylation pathway in which phosphatidylethanolamine N-methyltransferase (PEMT) then catalyzes three sequential N-methylation steps to convert phosphatidylethanolamine to phosphatidylcholine. PEMT uses S-adenosyl-L-methionine as a methyl donor.

Reactions and transport
1. Ethanolamine + Adenosine triphosphate => Adenosine diphosphate + Hydrogen Ion + O-Phosphoethanolamine; enzyme: Choline kinase alpha (CHKA); EC 2.7.1.82
2. Cytidine triphosphate + O-Phosphoethanolamine => CDP-Ethanolamine + Pyrophosphate; enzyme: Ethanolamine-phosphate cytidylyltransferase (PCYT2); EC 2.7.7.14
3. DG(22:0/22:4(7Z,10Z,13Z,16Z)/0:0) + CDP-Ethanolamine => Cytidine monophosphate + PE(22:0/22:4(7Z,10Z,13Z,16Z)); enzyme: Choline/ethanolaminephosphotransferase 1 (CEPT1)
4. PE(22:0/22:4(7Z,10Z,13Z,16Z)) + S-Adenosylmethionine => S-Adenosylhomocysteine + PE-NMe(22:0/22:4(7Z,10Z,13Z,16Z)); enzyme: Phosphatidylethanolamine N-methyltransferase (PEMT)
5. PE-NMe(22:0/22:4(7Z,10Z,13Z,16Z)) + S-Adenosylmethionine => S-Adenosylhomocysteine + PE-NMe2(22:0/22:4(7Z,10Z,13Z,16Z)); enzyme: Phosphatidylethanolamine N-methyltransferase (PEMT); EC 2.1.1.71
6. PE-NMe2(22:0/22:4(7Z,10Z,13Z,16Z)) + S-Adenosylmethionine => S-Adenosylhomocysteine + PC(22:0/22:4(7Z,10Z,13Z,16Z)); enzyme: Phosphatidylethanolamine N-methyltransferase (PEMT); EC 2.1.1.71
7. Choline + Adenosine triphosphate => Adenosine diphosphate + Phosphorylcholine; enzyme: Choline kinase alpha (CHKA)
8. Cytidine triphosphate + Phosphorylcholine => CDP-Choline + Pyrophosphate; enzyme: Choline-phosphate cytidylyltransferase A (PCYT1A); EC 2.7.7.15
9. DG(22:0/22:4(7Z,10Z,13Z,16Z)/0:0) + CDP-Choline => Cytidine monophosphate + Hydrogen Ion + PC(22:0/22:4(7Z,10Z,13Z,16Z)); enzyme: Choline/ethanolaminephosphotransferase 1 (CEPT1)
10. PS(22:0/22:4(7Z,10Z,13Z,16Z)) => PE(22:0/22:4(7Z,10Z,13Z,16Z)) + Carbon dioxide; enzyme: Phosphatidylserine decarboxylase proenzyme (PISD)

Proteins
Phosphatidylethanolamine N-methyltransferase (PEMT, Q9UBM1); Phosphatidylserine decarboxylase proenzyme (PISD, Q9UG56); Ethanolamine-phosphate cytidylyltransferase (PCYT2, Q99447); Choline/ethanolaminephosphotransferase 1 (CEPT1, Q9Y6K0); Choline kinase alpha (CHKA, P35790); Choline-phosphate cytidylyltransferase A (PCYT1A, P49585)

Metabolites
Adenosine diphosphate; Adenosine triphosphate; CDP-Choline; CDP-Ethanolamine; Carbon dioxide; Choline; Cytidine monophosphate; Cytidine triphosphate; DG(22:0/22:4(7Z,10Z,13Z,16Z)/0:0); Ethanolamine; Hydrogen Ion; O-Phosphoethanolamine; PC(22:0/22:4(7Z,10Z,13Z,16Z)); PE(22:0/22:4(7Z,10Z,13Z,16Z)); PE-NMe(22:0/22:4(7Z,10Z,13Z,16Z)); PE-NMe2(22:0/22:4(7Z,10Z,13Z,16Z)); PS(22:0/22:4(7Z,10Z,13Z,16Z)); Phosphorylcholine; Pyrophosphate; S-Adenosylhomocysteine; S-Adenosylmethionine

References
PMID 19915674, PMID 22791820, PMID 10893425, PMID 24387990, PMID 24387991, PMID 7918629, PMID 9083101, PMID 14702039